One subsystem of AGORA2 Bacillus cereus ISP3191, a genome-scale metabolic model of Bacillus cereus ISP3191, version 2.01: 3 reactions and 3 genes.

1. NADH:hydroxylamine oxidoreductase
   Water + Nicotinamide adenine dinucleotide + Ammonium <=> 2 proton + Hydroxylamine + Nicotinamide adenine dinucleotide - reduced  (cytosol)
   Genes: WP_002156889.1 or IGW_RS07575

2. nitric oxide dioxygenase, EC 1.14.12.17
   Nicotinamide adenine dinucleotide - reduced + 2 Nitric oxide + 2 O2 => proton + Nicotinamide adenine dinucleotide + 2 Nitrate  (cytosol)
   Genes: 1053216.3.3403_87.peg

3. nitric oxide dioxygenase, EC 1.14.12.17
   Nicotinamide adenine dinucleotide phosphate - reduced + 2 Nitric oxide + 2 O2 => proton + Nicotinamide adenine dinucleotide phosphate + 2 Nitrate  (cytosol)
   Genes: 1053216.3.3403_87.peg

Genes: WP_002156889.1, IGW_RS07575, 1053216.3.3403_87.peg

Subsystem: Nitrogen metabolism